170187.11 (emmamglass/Bacterial_Pathogens_GENRE_Database): Glycolysis / Gluconeogenesis
Organism: Streptococcus pneumoniae TIGR4
27 reactions and 41 genes.
The model file names no subsystems; reactions are grouped by the subsystem or pathway that their identifiers have in BiGG, VMH, KEGG or MetaCyc, so a group may be only a fragment of its pathway.
Identifiers like dpm:FNV33_04820 are KEGG genes, often of other species, which seem to stand in for this genome's matching genes.

1. ATP:alpha-D-glucose 6-phosphotransferase (rxn38359_c), EC 2.7.1.1, 2.7.1.2
   ATP + ALPHA-D-GLUCOSE <-> ADP + H+ + 6-O-phosphonato-alpha-D-glucopyranose  (cytosol)
   Genes: dpm:FNV33_04820 or sui:SSUJS14_0202 or cbe:Cbei_4565 or fva:FV113G1_02150 or myl:C3E77_01360 or spd:SPD_0580 or fmo:C4N19_01680

2. Protein-N(pai)-phosphohistidine:sugar N(pai)-phosphotransferase (rxn15363_c), EC 2.7.1.69
   Protein N-pros-phosphohistidine + ALPHA-D-GLUCOSE <-> Protein histidine + 6-O-phosphonato-alpha-D-glucopyranose  (cytosol)
   Genes: spn:SP_1684

3. Protein-N(pai)-phosphohistidine:sugar N(pai)-phosphotransferase (rxn06860_c), EC 2.7.1.69
   Ursin + Protein N-pros-phosphohistidine <-> Arbutin-6P + Protein histidine  (cytosol)
   Genes: cbei:LF65_00757

4. Arbutin 6-phosphate glucohydrolase (rxn03481_c), EC 3.2.1.86
   Arbutin-6P + H2O <-> Quinol + beta-D-Glucose 6-phosphate  (cytosol)
   Genes: sof:NCTC11214_02786 or spn:SP_0303 or spn:SP_0578 or spn:SP_0265 or spn:SP_0735

5. Glucokinase (rxn33404_c), EC 2.7.1.1, 2.7.1.2
   ATP + beta-D-Glucose <-> ADP + H+ + beta-D-Glucose 6-phosphate  (cytosol)
   Genes: dpm:FNV33_04820 or sui:SSUJS14_0202 or cbe:Cbei_4565 or fva:FV113G1_02150 or myl:C3E77_01360 or spd:SPD_0580 or fmo:C4N19_01680

6. Salicin 6-phosphate glucohydrolase (rxn03482_c), EC 3.2.1.86
   Salicin-6P + H2O <-> Saligenin + beta-D-Glucose 6-phosphate  (cytosol)
   Genes: sof:NCTC11214_02786 or spn:SP_0303 or spn:SP_0578 or spn:SP_0265 or spn:SP_0735

7. Glucose-6-Phosphate Isomerase (rxn34220_c), EC 5.1.3.15, 5.3.1.9
   D-glucose-6-phosphate <-> beta-D-Glucose 6-phosphate  (cytosol)
   Genes: spn:SP_2070

8. Glucose-6-Phosphate Isomerase (rxn33486_c), EC 5.3.1.9
   beta-D-Glucose 6-phosphate <-> D-fructose-6-phosphate  (cytosol)
   Genes: spn:SP_2070

9. Protein-N(pai)-phosphohistidine:sugar N(pai)-phosphotransferase (rxn06678_c), EC 2.7.1.69
   Salicin + Protein N-pros-phosphohistidine <-> Salicin-6P + Protein histidine  (cytosol)
   Genes: cbei:LF65_00757

10. RXN-6182 (rxn38399_c), EC 5.3.1.9
   6-O-phosphonato-alpha-D-glucopyranose <-> 6-O-phosphonato-beta-D-fructofuranose  (cytosol)
   Genes: spn:SP_2070

11. 6-phosphofructokinase (rxn38004_c), EC 2.7.1.11
   ATP + 6-O-phosphonato-beta-D-fructofuranose <-> 1,6-di-O-phosphonato-beta-D-fructofuranose + ADP + H+  (cytosol)
   Genes: spn:SP_0896

12. 1,6-Diphosphofructose aldolase (rxn38097_c), EC 4.1.2.13
   1,6-di-O-phosphonato-beta-D-fructofuranose <-> Glycerone-phosphate + Glyceraldehyde3-phosphate  (cytosol)
   Genes: spn:SP_0605

13. Triosephosphate Isomerase (rxn33035_c), EC 5.3.1.1
   Glyceraldehyde3-phosphate <-> Glycerone-phosphate  (cytosol)
   Genes: spn:SP_1574

14. D-glyceraldehyde 3-phosphate:NADP+ oxidoreductase (rxn00779_c), EC 1.2.1.9
   H2O + NADP + Glyceraldehyde3-phosphate <-> NADPH + 2 H+ + 3-Phosphoglycerate  (cytosol)
   Genes: spn:SP_1119

15. 3-PGK (rxn38257_c), EC 2.7.2.3
   3-Phosphoglycerate + ATP <-> 1,3-Bisphospho-D-glycerate + ADP  (cytosol)
   Genes: dsd:GD606_04755 or spn:SP_0499

16. 3-phosphoglyceraldehyde dehydrogenase (rxn38113_c), EC 1.2.1.12, 1.2.1.59
   NAD + Phosphate + Glyceraldehyde3-phosphate <-> NADH + H+ + 1,3-Bisphospho-D-glycerate  (cytosol)
   Genes: spn:SP_2012

17. 2-Phospho-D-glycerate 2,3-phosphomutase (rxn35234_c), EC 5.4.2.1, 5.4.2.11, 5.4.2.12
   3-Phosphoglycerate <-> 2-Phospho-D-glycerate  (cytosol)
   Genes: spn:SP_1655

18. 14-3-2-protein (rxn37953_c), EC 4.2.1.11
   2-Phospho-D-glycerate <-> H2O + Phosphoenolpyruvate  (cytosol)
   Genes: spn:SP_1128

19. ATP:pyruvate 2-O-phosphotransferase (rxn35242_c), EC 2.7.1.40
   ADP + Phosphoenolpyruvate + H+ <-> ATP + Pyruvate  (cytosol)
   Genes: spn:SP_0897

20. pyruvate dehydrogenase E1 component alpha subunit (rxn31361_c), EC 1.2.4.1, 2.2.1.6, 4.1.1.1
   Pyruvate + TPP + H+ -> CO2 + 2-Hydroxyethyl-ThPP  (cytosol)
   Genes: spn:SP_0446 or spn:SP_1163 or spn:SP_1164 or spn:SP_0445

21. 2-(alpha-Hydroxyethyl)thiamine diphosphate:lipoamide (rxn34254_c), EC 1.2.4.1
   Lipoamide + 2-Hydroxyethyl-ThPP <-> TPP + S-Acetyldihydrolipoamide  (cytosol)
   Genes: spn:SP_1163 or spn:SP_1164

22. DIHYDLIPACETRANS-RXN (rxn38077_c), EC 2.3.1.12
   Dihydrolipoamide + Acetyl-CoA <-> CoA + S-Acetyldihydrolipoamide  (cytosol)
   Genes: spn:SP_1162

23. (S)-Lactate:NAD+ oxidoreductase (rxn34240_c), EC 1.1.1.27
   L-Lactate + NAD <-> NADH + Pyruvate + H+  (cytosol)
   Genes: spn:SP_1220

24. ALCOHOL-DEHYDROG-RXN (rxn38034_c), EC 1.1.1.1, 1.1.1.71
   Ethanol + NAD <-> NADH + H+ + Acetaldehyde  (cytosol)
   Genes: spn:SP_2026 or spn:SP_1855 or spn:SP_0285 or snx:SPNOXC19020 or std:SPPN_10495

25. Phosphoglucomutase (rxn33867_c), EC 5.4.2.2, 5.4.2.5
   Glucose-1-phosphate <-> D-glucose-6-phosphate  (cytosol)
   Genes: salx:SALLE_v1c03860 or spn:SP_1498

26. Aldose 1-epimerase (rxn34185_c), EC 5.1.3.3
   D-Glucose <-> beta-D-Glucose  (cytosol)
   Genes: spn:SP_0066 or ssv:SSU98_0443

27. Enzyme N6-(Dihydrolipoyl)Lysine:Nad+ Oxidoreductase; Dihydrolipoyl Dehydrogenase (rxn31329_c), EC 1.8.1.4
   Dihydrolipoamide-E + NAD <-> Enzyme N6-(lipoyl)lysine + NADH + H+  (cytosol)
   Genes: spn:SP_1161

Genes: dsd:GD606_04755, spn:SP_0499, dpm:FNV33_04820, sui:SSUJS14_0202, cbe:Cbei_4565, fva:FV113G1_02150, myl:C3E77_01360, spd:SPD_0580, fmo:C4N19_01680, sof:NCTC11214_02786, spn:SP_0303, spn:SP_0578, spn:SP_0265, spn:SP_0735, spn:SP_2026, spn:SP_1855, spn:SP_0285, snx:SPNOXC19020, std:SPPN_10495, salx:SALLE_v1c03860, spn:SP_1498, spn:SP_1119, spn:SP_1684, spn:SP_2070, spn:SP_0446, spn:SP_1163, spn:SP_1164, spn:SP_0445, spn:SP_2012, spn:SP_1220, spn:SP_1128, spn:SP_1162, spn:SP_0066, ssv:SSU98_0443, spn:SP_1655, spn:SP_1161, spn:SP_0897, spn:SP_1574, spn:SP_0896, cbei:LF65_00757, spn:SP_0605